# Amino sugar and nucleotide sugar metabolism - Clostridium botulinum B Eklund 17B (NRP)
KEGG pathway cbk00520
Organism: Clostridium botulinum B Eklund 17B (NRP) (Prokaryotes > Bacteria > Clostridia > Clostridium)
Derived from the reference map by orthology, which does not show that the pathway is active here.
Class: Metabolism > Glycan biosynthesis and metabolism

## UDP-MurNAc biosynthesis, Fru-6P => UDP-MurNAc (module M00995, complete in this genome)
(1) D-Fructose 6-phosphate => D-Glucosamine 6-phosphate. L-Glutamine + D-Fructose 6-phosphate <=> L-Glutamate + D-Glucosamine 6-phosphate (R00768, EC 2.6.1.16). Catalysed by glutamine---fructose-6-phosphate transaminase (isomerizing): glmS (CLL_A0338).
(2) D-Glucosamine 6-phosphate <=> alpha-D-Glucosamine 1-phosphate. alpha-D-Glucosamine 1-phosphate <=> D-Glucosamine 6-phosphate (R02060, EC 5.4.2.10). Catalysed by phosphoglucosamine mutase: glmM (CLL_A0300).
(3) alpha-D-Glucosamine 1-phosphate => N-Acetyl-alpha-D-glucosamine 1-phosphate. Acetyl-CoA + alpha-D-Glucosamine 1-phosphate <=> CoA + N-Acetyl-alpha-D-glucosamine 1-phosphate (R05332, EC 2.3.1.157). Catalysed by bifunctional UDP-N-acetylglucosamine pyrophosphorylase / glucosamine-1-phosphate N-acetyltransferase: glmU (CLL_A0148).
(4) N-Acetyl-alpha-D-glucosamine 1-phosphate => UDP-N-acetyl-alpha-D-glucosamine. UTP + N-Acetyl-alpha-D-glucosamine 1-phosphate <=> Diphosphate + UDP-N-acetyl-alpha-D-glucosamine (R00416, EC 2.7.7.23). Catalysed by bifunctional UDP-N-acetylglucosamine pyrophosphorylase / glucosamine-1-phosphate N-acetyltransferase: glmU.
(5) UDP-N-acetyl-alpha-D-glucosamine => UDP-N-acetyl-3-(1-carboxyvinyl)-D-glucosamine. Phosphoenolpyruvate + UDP-N-acetyl-alpha-D-glucosamine <=> UDP-N-acetyl-3-(1-carboxyvinyl)-D-glucosamine + Orthophosphate (R00660, EC 2.5.1.7). Catalysed by UDP-N-acetylglucosamine 1-carboxyvinyltransferase: murA (CLL_A0501), murA (CLL_A3552).
(6) UDP-N-acetyl-3-(1-carboxyvinyl)-D-glucosamine => UDP-N-acetylmuramate. UDP-N-acetylmuramate + NAD+ <=> UDP-N-acetyl-3-(1-carboxyvinyl)-D-glucosamine + NADH + H+ (R03191, EC 1.3.1.98). Catalysed by UDP-N-acetylmuramate dehydrogenase: murB (CLL_A3343). Alternatively: UDP-N-acetylmuramate + NADP+ <=> UDP-N-acetyl-3-(1-carboxyvinyl)-D-glucosamine + NADPH + H+ (R03192, EC 1.3.1.98). Catalysed by UDP-N-acetylmuramate dehydrogenase: murB.

## UDP-Glc biosynthesis, Glc => UDP-Glc (module M00549, complete in this genome)
(1) alpha-D-Glucose => alpha-D-Glucose 6-phosphate. ATP + alpha-D-Glucose <=> ADP + alpha-D-Glucose 6-phosphate (R01786, EC 2.7.1.2). Catalysed by glucokinase: CLL_A2056, CLL_A3397.
(2) alpha-D-Glucose 6-phosphate <=> D-Glucose 1-phosphate. D-Glucose 1-phosphate <=> alpha-D-Glucose 6-phosphate (R00959, EC 5.4.2.2). Catalysed by phosphoglucomutase: CLL_A2461.
(3) D-Glucose 1-phosphate <=> UDP-glucose. UTP + D-Glucose 1-phosphate <=> Diphosphate + UDP-glucose (R00289, EC 2.7.7.9). Catalysed by UTP--glucose-1-phosphate uridylyltransferase: galU (CLL_A3172).

## GDP-Man biosynthesis, Fru-6P => GDP-Man (module M01000, partly present)
(1) D-Fructose 6-phosphate <=> D-Mannose 6-phosphate. D-Mannose 6-phosphate <=> D-Fructose 6-phosphate (R00772, EC 5.3.1.8). Catalysed by mannose-6-phosphate isomerase: manA (CLL_A2057), manA (CLL_A3124).
(2) D-Mannose 6-phosphate <=> D-Mannose 1-phosphate. Reaction R01818. No gene is listed for this step.
(3) D-Mannose 1-phosphate <=> GDP-mannose. GTP + D-Mannose 1-phosphate <=> Diphosphate + GDP-mannose (R00885, EC 2.7.7.13). Catalysed by mannose-1-phosphate guanylyltransferase: CLL_A0368.

## Further reactions
  UDP-glucose <=> UDP-alpha-D-galactose (R00291, EC 5.1.3.2). Catalysed by UDP-glucose 4-epimerase: galE (CLL_A1708), CLL_A3241, CLL_A2330.
  D-Glucosamine 6-phosphate => D-Fructose 6-phosphate. D-Glucosamine 6-phosphate + H2O <=> D-Fructose 6-phosphate + Ammonia (R00765, EC 3.5.99.6). Catalysed by glucosamine-6-phosphate deaminase: nagB (CLL_A0717).
  UDP-N-acetyl-alpha-D-glucosamine <=> UDP-N-acetyl-D-mannosamine (R00420, EC 5.1.3.14). Catalysed by UDP-N-acetylglucosamine 2-epimerase (non-hydrolysing): mnaA (CLL_A0489).
  Chitin => N-Acetyl-D-glucosamine. Chitin + H2O <=> N-Acetyl-D-glucosamine + Chitin (R01206, EC 3.2.1.14). Catalysed by chitinase: CLL_A3146, CLL_A2471, CLL_A0620, chiA (CLL_A1378).
  N-Acetyl-D-glucosamine 6-phosphate => D-Glucosamine 6-phosphate. N-Acetyl-D-glucosamine 6-phosphate + H2O <=> D-Glucosamine 6-phosphate + Acetate (R02059, EC 3.5.1.25). Catalysed by N-acetylglucosamine-6-phosphate deacetylase: nagA (CLL_A3135), nagA (CLL_A0716).
  N-Acetyl-D-glucosamine => N-Acetyl-D-glucosamine 6-phosphate. Protein N(pi)-phospho-L-histidine + N-Acetyl-D-glucosamine <=> Protein histidine + N-Acetyl-D-glucosamine 6-phosphate (R05199, EC 2.7.1.193). Catalysed by sugar PTS system EIIA component: ptbA (CLL_A3422); N-acetylglucosamine PTS system EIICBA or EIICB component: nagE (CLL_A0718).
  Chitin => Chitobiose. Chitin + H2O <=> Chitobiose + Chitin (R02334, EC 3.2.1.14). Catalysed by chitinase: CLL_A3146, CLL_A2471, CLL_A0620, chiA.
  Chitobiose => N-Acetyl-D-glucosamine. Chitobiose + H2O <=> 2 N-Acetyl-D-glucosamine (R00022, EC 3.2.1.52). Catalysed by hexosaminidase: CLL_A1445.
  N-Acetylmuramic acid 6-phosphate <=> N-Acetyl-D-glucosamine 6-phosphate. (R)-Lactate + N-Acetyl-D-glucosamine 6-phosphate <=> N-Acetylmuramic acid 6-phosphate + H2O (R08555, EC 4.2.1.126). Catalysed by N-acetylmuramic acid 6-phosphate etherase: murQ (CLL_A3059).
  N-Acetylmuramate => N-Acetylmuramic acid 6-phosphate. N-Acetylmuramate + Protein N(pi)-phospho-L-histidine <=> N-Acetylmuramic acid 6-phosphate + Protein histidine (R08559, EC 2.7.1.192). Catalysed by sugar PTS system EIIA component: ptbA.
  alpha-D-Glucose 6-phosphate <=> beta-D-Fructose 6-phosphate (R02740, EC 5.3.1.9). Catalysed by glucose-6-phosphate isomerase: pgi (CLL_A0403).
  alpha-D-Glucose 6-phosphate <=> D-Fructose 6-phosphate (R13199, EC 5.3.1.9). Catalysed by glucose-6-phosphate isomerase: pgi.
  D-Glucose 1-phosphate <=> ADP-glucose. ATP + D-Glucose 1-phosphate <=> Diphosphate + ADP-glucose (R00948, EC 2.7.7.27). Catalysed by glucose-1-phosphate adenylyltransferase: glgD (CLL_A3412), glgC (CLL_A3413).
  D-Glucose 1-phosphate <=> CDP-glucose. CTP + D-Glucose 1-phosphate <=> Diphosphate + CDP-glucose (R00956, EC 2.7.7.33). Catalysed by glucose-1-phosphate cytidylyltransferase: rfbF (CLL_A2338).
  1,4-beta-D-Xylan => D-Xylose. D-Xylose + 1,4-beta-D-Xylan <=> 1,4-beta-D-Xylan + H2O (R01433, EC 3.2.1.37). Catalysed by xylan 1,4-beta-xylosidase: CLL_A0691.
  D-Mannose => D-Mannose 6-phosphate. Protein N(pi)-phospho-L-histidine + D-Mannose <=> Protein histidine + D-Mannose 6-phosphate (R02630, EC 2.7.1.191). Catalysed by mannose PTS system EIIA component: CLL_A3360; mannose PTS system EIIAB component: CLL_A1373; mannose PTS system EIIC component: CLL_A1374; mannose PTS system EIID component: CLL_A1375, CLL_A3357.
  D-Fructose => D-Fructose 6-phosphate. ATP + D-Fructose <=> ADP + D-Fructose 6-phosphate (R00760, EC 2.7.1.4). Catalysed by fructokinase: CLL_A3455.
  D-Glucose => alpha-D-Glucose 6-phosphate. Protein N(pi)-phospho-L-histidine + D-Glucose <=> Protein histidine + alpha-D-Glucose 6-phosphate (R02738, EC 2.7.1.199). Catalysed by sugar PTS system EIIA component: ptbA; glucose PTS system EIICBA or EIICB component: CLL_A3423.

## Other genes on the map
  CLL_A2336: sialic acid synthase [K01654; EC 2.5.1.56]
  CLL_A3370: UDP-glucose 6-dehydrogenase [K13015; EC 1.1.1.136]
  CLL_A3174: lipopolysaccharide biosynthesis protein [K13020; EC 1.1.1.335]
  CLL_A3371: hexapeptide transferase family protein [K13018; EC 2.3.1.201]
  CLL_A3182: UDP-N-acetylglucosamine 2-epimerase [K13019; EC 5.1.3.23]
  CLL_A0832: sialic acid synthase [K15898; EC 2.5.1.97]
  CLL_A1553: UDP-N-acetylglucosamine 2-epimerase [K18429; EC 3.2.1.184]
  CLL_A1556: spore coat polysaccharide biosynthesis protein SpsE [K18430; EC 2.5.1.101]
  rfbG (CLL_A2337): CDP-glucose 4,6-dehydratase [K01709; EC 4.2.1.45]
  CLL_A2328: DegT/DnrJ/EryC1/StrS aminotransferase [K12452; EC 1.17.1.1]

## Modules complete in this genome
  UDP-Glc biosynthesis, Glc => UDP-Glc (M00549)
  UDP-GlcNAc biosynthesis, prokaryotes, Fru-6P => UDP-GlcNAc (M00909)
  UDP-MurNAc biosynthesis, Fru-6P => UDP-MurNAc (M00995)
